Atrazine degradation in Lactobacillus johnsonii
Subsystem of Lactobacillus johnsonii strain UBA1154 (Tjmoutinho/Lactobacillus), a genome-scale metabolic model of Lactobacillus johnsonii. It holds 4 reactions and 2 genes.
The model file names no subsystems; reactions are grouped by the subsystem or pathway that their identifiers have in BiGG, VMH, KEGG or MetaCyc, so a group may be only a fragment of its pathway.

- H2O + H+ + Cyromazine ⇌ NH3 + N-Cyclopropylammeline in the cytosol. rxn04779 (EC 3.5.4.-), encoded by 33959_._343_._peg_._1505.
- H2O + H+ + N-Cyclopropylammeline ⇌ NH3 + N-Cyclopropylammelide in the cytosol. rxn04780 (EC 3.5.4.-), encoded by 33959_._343_._peg_._1505.
- H2O + H+ + N-Cyclopropylammelide ⇌ Cyanuric acid + Cyclopropylamine in the cytosol. rxn04781 (EC 3.5.4.-), encoded by 33959_._343_._peg_._1505.
- H2O + Biuret ⇌ NH3 + Allophanate in the cytosol. biuret amidohydrolase (EC 3.5.1.84), encoded by 33959_._343_._peg_._330.